One subsystem of iSS1393 (opencobra/cobratoolbox), a genome-scale metabolic model of Mus musculus: 5 reactions and 11 genes.

reaction | equation | compartment | EC | gene rule | PMID
adenosylhomocysteinase | H2O + S-Adenosyl-L-homocysteine <-> Adenosine + L-Homocysteine | cytosol | - | Ahcyl1 or Ahcyl1 or Ahcy | -
cystathionine beta-synthase | L-Homocysteine + L-Serine -> H2O + L-Cystathionine | cytosol | 4.2.1.22 | Cbs | -
methionine synthase | 5-Methyltetrahydrofolate + L-Homocysteine -> H+ + 5,6,7,8-Tetrahydrofolate + L-Methionine | cytosol | 2.1.1.13 | Mtr | -
methionine adenosyltransferase | H2O + ATP(4-) + L-Methionine -> phosphate + S-Adenosyl-L-methionine + Diphosphate | cytosol | 2.5.1.6 | (Mat2a and Mat2b) or (Mat2b and Mat2a) or Mat1a | -
DNA (cytosine-5-)-methyltransferase, nucleus | S-Adenosyl-L-methionine + DNA -> S-Adenosyl-L-homocysteine + H+ + DNA 5-methylcytosine | nucleus | 2.1.1.37 | Trdmt1 or Trdmt1 or Trdmt1 or Trdmt1 or Dnmt1 or Trdmt1 or Dnmt3b or Dnmt3a or Dnmt3a or Dnmt3b or Dnmt3b or Trdmt1 or Dnmt3a or Dnmt3b or Dnmt3a | -

Genes: Ahcyl1, Ahcy, Cbs, Trdmt1, Dnmt1, Dnmt3b, Dnmt3a, Mat2a, Mat2b, Mat1a, Mtr

Subsystem: Methionine Metabolism